Lipopolysaccharide biosynthesis in Prevotella sp. RUG457 & sp. RUG782 & sp. CAG:386 (metagenomic species pangenome msp_0084)
Subsystem of Gut microbiome atlas model msp_0084, a genome-scale metabolic model of Prevotella sp. RUG457 & sp. RUG782 & sp. CAG:386 (metagenomic species pangenome msp_0084). It holds 14 reactions.
The model file names no subsystems; reactions are grouped by the subsystem or pathway that their identifiers have in BiGG, VMH, KEGG or MetaCyc, so a group may be only a fragment of its pathway.

1. 2-Dehydro-3-deoxy-D-octonate-8-phosphate (rxn02331), EC 2.5.1.55, 4.1.2.16
   H2O + Phosphoenolpyruvate + D-Arabinose5-phosphate -> Phosphate + H+ + 3-Deoxy-D-manno-octulosonate8-phosphate  (cytosol)

2. 3-Deoxy-D-manno-octulosonate-8-phosphate 8-phosphohydrolase (rxn02404), EC 3.1.3.45
   H2O + 3-Deoxy-D-manno-octulosonate8-phosphate -> Phosphate + H+ + KDO  (cytosol)

3. CTP:3-deoxy-D-manno-octulosonate cytidylyltransferase (rxn02405), EC 2.7.7.38
   CTP + KDO -> PPi + CMP-KDO  (cytosol)

4. 3-deoxy-D-manno-octulosonic acid transferase (rxn03182), EC 2.-.-.-
   CMP-KDO + Lipid IV(A) <-> CMP + KDO-lipid IV(A)  (cytosol)

5. 3-deoxy-D-manno-octulosonic acid transferase (rxn03439), EC 2.-.-.-
   CMP-KDO + KDO-lipid IV(A) <-> CMP + kdo2-lipid iva  (cytosol)

6. Endotoxin Synthesis (lauroyl transferase) (rxn06865), EC 2.3.1.-
   kdo2-lipid iva + Dodecanoyl-ACP -> Lauroyl-KDO2-lipid IV(A) + ACP  (cytosol)

7. sedoheptulose 7-phosphate isomerase (rxn03917), EC 5.-.-.-
   Sedoheptulose7-phosphate <-> D-Glycero-D-manno-heptose7-phosphate  (cytosol)

8. D-glycero-D-manno-heptose 1,7-bisphosphate phosphatase (rxn03919), EC 3.1.-.-
   H2O + D-Glycero-D-manno-heptose1-7-bisphosphate -> Phosphate + H+ + D-Glycero-D-manno-heptose1-phosphate  (cytosol)

9. (R)-3-Hydroxytetradecanoly-[acyl-carrier-protein]:UDP-N-acetyl- (rxn06729), EC 2.3.1.129
   UDP-N-acetylglucosamine + HMA -> UDP-3-O-(beta-hydroxymyristoyl)-N-acetylglucosamine + ACP  (cytosol)

10. UDP-3-O-acetylglucosamine deacetylase (rxn03146), EC 3.5.1.-
   H2O + UDP-3-O-(beta-hydroxymyristoyl)-N-acetylglucosamine -> Acetate + UDP-3-O-(beta-hydroxymyristoyl)-D-glucosamine  (cytosol)

11. UDP-3-O-(3-hydroxymyristoyl)glucosamine acyltransferase (rxn06723), EC 2.3.1.-
   UDP-3-O-(beta-hydroxymyristoyl)-D-glucosamine + HMA -> H+ + UDP-2,3-bis(3-hydroxytetradecanoyl)glucosamine + ACP  (cytosol)

12. UDP-2,3-bis(3-hydroxytetradecanoyl)glucosamine diphosphatase (rxn03130), EC 3.6.1.-
   H2O + UDP-2,3-bis(3-hydroxytetradecanoyl)glucosamine -> UMP + Lipid X  (cytosol)

13. UDP-2,3-bis(3-hydroxytetradecanoyl)-beta-D-glucosamine:2,3-bis-(3- (rxn03159), EC 2.4.1.182
   UDP-2,3-bis(3-hydroxytetradecanoyl)glucosamine + Lipid X <-> UDP + Lipid A disaccharide  (cytosol)

14. ATP:2,3,2',3'-tetrakis(3-hydroxytetradecanoyl)-D-glucosaminyl-beta- (rxn03181), EC 2.7.1.130
   ATP + Lipid A disaccharide -> ADP + Lipid IV(A)  (cytosol)